De Novo Triacylglycerol Biosynthesis TG(16:1(9Z)/22:1(13Z)/18:3(9Z,12Z,15Z)) (SMP0021416, PW022291)

Organism: Homo sapiens
Category: Metabolite Pathway / Metabolic

Description:
A triglyceride (TG, triacylglycerol, TAG, or triacylglyceride) is an ester derived from glycerol and three fatty acids. Triglycerides are the main constituents of body fat in humans and other animals, as well as vegetable fat. They are also present in the blood to enable the bidirectional transference of adipose fat and blood glucose from the liver, and are a major component of human skin oils. (Wikipedia) De novo biosynthesis of triglycerides is also known as the phosphatidic acid pathway, and it is mainly associated with the liver and adipose tissue. All membrane-localized enzymes are coloured dark green in the image. First, dihydroxyacetone phosphate (or glycerone phosphate) from glycolysis is used by the cytosolic enzyme glycerol-3-phosphate dehydrogenase [NAD(+)] to synthesize sn-glycerol 3-phosphate. Second, the mitochondrial outer membrane enzyme glycerol-3-phosphate acyltransferase esterifies an acyl-group to the sn-1 position of sn-glycerol 3-phosphate to form 1-acyl-sn-glycerol 3-phosphate (lysophosphatidic acid or LPA). The next three steps are localized to the endoplasmic reticulum membrane. The enzyme 1-acyl-sn-glycerol-3-phosphate acyltransferase converts LPA into phosphatidic acid (1,2-diacyl-sn-glycerol 3-phosphate) by esterifying an acyl-group to the sn-2 position of the glycerol backbone. Next, magnesium-dependent phosphatidate phosphatase catalyzes the conversion of phosphatidic acid into diacylglycerol. Last, the enzyme diacylglycerol O-acyltransferase synthesizes triacylglycerol from diacylglycerol and a fatty acyl-CoA.

Steps:
1. NADH + Dihydroxyacetone phosphate + Hydrogen Ion => NAD + Glycerol 3-phosphate; catalysed by Glycerol-3-phosphate dehydrogenase [NAD(+)], cytoplasmic (GPD1)
2. Palmitoleyl-CoA + Glycerol 3-phosphate => Coenzyme A + LPA(16:1(9Z)/0:0); catalysed by Glycerol-3-phosphate acyltransferase 1, mitochondrial (GPAM)
3. LPA(16:1(9Z)/0:0) + Erucoyl-CoA => Coenzyme A + PA(16:1(9Z)/22:1(13Z)); catalysed by 1-acyl-sn-glycerol-3-phosphate acyltransferase alpha (AGPAT1)
4. Water + PA(16:1(9Z)/22:1(13Z)) => DG(16:1(9Z)/22:1(13Z)/0:0) + Phosphate; catalysed by Phosphatidate phosphatase LPIN1 (LPIN1)
5. DG(16:1(9Z)/22:1(13Z)/0:0) + alpha-Linolenoyl-CoA => Coenzyme A + TG(16:1(9Z)/22:1(13Z)/18:3(9Z,12Z,15Z)); catalysed by Diacylglycerol O-acyltransferase 1 (DGAT1)

Linked pathways:
Glycolysis via Dihydroxyacetone phosphate

Proteins:
Glycerol-3-phosphate acyltransferase 1, mitochondrial (GPAM, Q9HCL2); Glycerol-3-phosphate dehydrogenase [NAD(+)], cytoplasmic (GPD1, P21695); 1-acyl-sn-glycerol-3-phosphate acyltransferase alpha (AGPAT1, Q99943); Diacylglycerol O-acyltransferase 1 (DGAT1, O75907); Phosphatidate phosphatase LPIN1 (LPIN1, Q14693)

Metabolites:
Coenzyme A; DG(16:1(9Z)/22:1(13Z)/0:0); Dihydroxyacetone phosphate; Erucoyl-CoA; Glycerol 3-phosphate; Hydrogen Ion; LPA(16:1(9Z)/0:0); NAD; NADH; PA(16:1(9Z)/22:1(13Z)); Palmitoleyl-CoA; Phosphate; TG(16:1(9Z)/22:1(13Z)/18:3(9Z,12Z,15Z)); Water; alpha-Linolenoyl-CoA

References:
PMID 18238778, PMID 21873652, PMID 16214399, PMID 8944226, PMID 24549054, PMID 7772607, PMID 14702039, PMID 17974005